AGORA2 Staphylococcus aureus A9635: Inositol phosphate metabolism
Organism: Staphylococcus aureus A9635
3 reactions and 1 gene.

- Water + 1D-myo-inositol 1-phosphate(2-) → myo-inositol + hydrogenphosphate in the cytosol. Myo-Inositol 1-Phosphatase (EC 3.1.3.25), encoded by SALG_RS11475. Rhea 27673; KEGG R01185; MetaNetX MNXR101570.
- Water + 1D-myo-inositol 3-phosphate(2-) → myo-inositol + hydrogenphosphate in the cytosol. Myo-Inositol 3-Phosphatase (EC 3.1.3.25), encoded by SALG_RS11475. Rhea 30742; KEGG R01187; MetaNetX MNXR101574.
- Water + 1D-myo-inositol 4-phosphate(2-) → myo-inositol + hydrogenphosphate in the cytosol. Myo-Inositol 4-Phosphatase (EC 3.1.3.25), encoded by SALG_RS11475. Rhea 30738; KEGG R01186; MetaNetX MNXR101579.